One subsystem of GCA_002925905.1 (dienerlab/2026_strain_course), a genome-scale metabolic model of an organism or community that the file does not name: 7 reactions and 4 genes.

reaction | equation | compartment | EC | gene rule | PMID
UTP:alpha-D-glucose-1-phosphate uridylyltransferase | UTP + Glucose-1-phosphate ⇌ PPi + UDP-glucose | cytosol | 2.7.7.64, 2.7.7.9 | PRDB01000002_1_226 or PRDB01000002_1_621 | -
alpha-D-Glucose 1-phosphate 1,6-phosphomutase | Glucose-1-phosphate ⇌ D-glucose-6-phosphate | cytosol | 5.4.2.2 | PRDB01000008_1_60 | -
D-Ribose 1,5-phosphomutase | Ribose 1-phosphate ⇌ ribose-5-phosphate | cytosol | 5.4.2.2 | PRDB01000001_1_932 or PRDB01000008_1_60 | -
alpha-D-Hexose 1-phosphate 1,6-phosphomutase | alpha-D-Hexose 1-phosphate ⇌ alpha-D-Hexose 6-phosphate | cytosol | 5.4.2.2 | PRDB01000008_1_60 | -
UTP:beta-L-arabinose-1-phosphate uridylyltransferase | UTP + beta-L-Arabinose 1-phosphate ⇌ PPi + UDP-L-arabinose | cytosol | 2.7.7.64, 2.7.7.9 | PRDB01000002_1_226 or PRDB01000002_1_621 | -
alpha-D-glucose 1,6-phosphomutase | Glucose-1-phosphate ⇌ beta-D-Glucose 6-phosphate | cytosol | 5.4.2.2 | PRDB01000008_1_60 | -
D-Ribose 1,5-phosphomutase | Ribose 1-phosphate ⇌ alpha-D-Ribose 5-phosphate | cytosol | 5.4.2.2 | PRDB01000001_1_932 or PRDB01000008_1_60 | -

Subsystem: UDP-alpha-D-glucose biosynthesis I